Tyrosine, Tryptophan, and Phenylalanine Metabolism in an organism or community that the file does not name
Subsystem of E. coli iJR904 (bioasp/meneco-pp), a genome-scale metabolic model of an organism or community that the file does not name. It holds 8 reactions.
The model file names no subsystems; reactions are grouped by the subsystem or pathway that their identifiers have in BiGG, VMH, KEGG or MetaCyc, so a group may be only a fragment of its pathway.

1. Anthranilate synthase, EC 4.1.3.27
   Chorismate + gln-L => Pyruvate + H+ + glu-L + Anthranilate  (cytosol)

2. Tyrosine transaminase, EC 2.6.1.1, 2.6.1.5, 2.6.1.57
   2-Oxoglutarate + tyr-L <=> glu-L + 3-(4-Hydroxyphenyl)pyruvate  (cytosol)

3. Tryptophanase (L-tryptophan), EC 4.1.99.1
   H2O + trp-L <=> Pyruvate + Indole + Ammonium  (cytosol)

4. Chorismate mutase, EC 5.4.99.5
   Chorismate => Prephenate  (cytosol)

5. Prephenate dehydrogenase, EC 1.3.1.12
   NAD+ + Prephenate => CO2 + NADH + 3-(4-Hydroxyphenyl)pyruvate  (cytosol)

6. Phosphoribosylanthranilate isomerase (irreversible), EC 5.3.1.24
   N-(5-Phospho-D-ribosyl)anthranilate => 1-(2-Carboxyphenylamino)-1-deoxy-D-ribulose 5-phosphate  (cytosol)

7. Indole-3-glycerol-phosphate synthase, EC 4.1.1.48
   1-(2-Carboxyphenylamino)-1-deoxy-D-ribulose 5-phosphate + H+ => CO2 + C'-(3-Indolyl)-glycerol 3-phosphate + H2O  (cytosol)

8. 3-phosphoshikimate 1-carboxyvinyltransferase, EC 2.5.1.19
   Phosphoenolpyruvate + Shikimate 5-phosphate <=> Phosphate + 5-O-(1-Carboxyvinyl)-3-phosphoshikimate  (cytosol)